KBase model GCF_000009125.1: Reactions with no subsystem (part 2 of 2)
Organism: Ralstonia pseudosolanacearum GMI1000
238 reactions and 197 genes.

reaction | equation | compartment | EC | gene rule | PMID
6-methyl-octanoyl-ACP:malonyl-[acyl-carrier-protein] C-acyltransferase (decarboxylating) | Malonyl-acyl-carrierprotein- + 6-methyl-octanoyl-ACP -> CO2 + ACP + 8-methyl-3-oxo-decanoyl-ACP | cytosol | 2.3.1.0 | RS_RS05220 and RS_RS05200 | -
8-methyl-3-oxo-decanoyl-ACP:NADP+ oxidoreductase | NADPH + H+ + 8-methyl-3-oxo-decanoyl-ACP <-> NADP + 8-methyl-3-hydroxy-decanoyl-ACP | cytosol | 1.1.1.0 | RS_RS05210 and RS_RS10970 and RS_RS02680 and RS_RS08905 | -
8-methyl-3-hydroxy-decanoyl-ACP hydro-lyase | 8-methyl-3-hydroxy-decanoyl-ACP -> H2O + 8-methyl-trans-dec-2-enoyl-ACP | cytosol | 4.2.1.0 | - | -
8-methyl-trans-dec-2-enoyl-ACP:NAD+ oxidoreductase (A-specific) | NADH + H+ + 8-methyl-trans-dec-2-enoyl-ACP -> NAD + 8-methyl-decanoyl-ACP | cytosol | 1.3.1.0 | RS_RS05845 | -
8-methyl-decanoyl-ACP:malonyl-[acyl-carrier-protein] C-acyltransferase (decarboxylating) | Malonyl-acyl-carrierprotein- + 8-methyl-decanoyl-ACP -> CO2 + ACP + 10-methyl-3-oxo-dodecanoyl-ACP | cytosol | 2.3.1.0 | RS_RS05220 and RS_RS05200 | -
10-methyl-3-oxo-dodecanoyl-ACP:NADP+ oxidoreductase | NADPH + H+ + 10-methyl-3-oxo-dodecanoyl-ACP <-> NADP + 10-methyl-3-hydroxy-dodecanoyl-ACP | cytosol | 1.1.1.0 | RS_RS05210 and RS_RS10970 and RS_RS02680 and RS_RS08905 | -
10-methyl-3-hydroxy-dodecanoyl-ACP hydro-lyase | 10-methyl-3-hydroxy-dodecanoyl-ACP -> H2O + 10-methyl-trans-dodec-2-enoyl-ACP | cytosol | 4.2.1.0 | - | -
10-methyl-trans-dodec-2-enoyl-ACP:NADP+ oxidoreductase (A-specific) | NADPH + H+ + 10-methyl-trans-dodec-2-enoyl-ACP -> NADP + 10-methyl-dodecanoyl-ACP | cytosol | 1.3.1.0 | RS_RS18610 | -
10-methyl-dodecanoyl-ACP:malonyl-[acyl-carrier-protein] C-acyltransferase (decarboxylating) | Malonyl-acyl-carrierprotein- + 10-methyl-dodecanoyl-ACP -> CO2 + ACP + 12-methyl-3-oxo-tetra-decanoyl-ACP | cytosol | 2.3.1.0 | RS_RS05220 and RS_RS05200 | -
12-methyl-3-oxo-tetra-decanoyl-ACP:NADP+ oxidoreductase | NADPH + H+ + 12-methyl-3-oxo-tetra-decanoyl-ACP <-> NADP + 12-methyl-3-hydroxy-tetra-decanoyl-ACP | cytosol | 1.1.1.0 | RS_RS05210 and RS_RS10970 and RS_RS02680 and RS_RS08905 | -
12-methyl-3-hydroxy-tetra-decanoyl-ACP hydro-lyase | 12-methyl-3-hydroxy-tetra-decanoyl-ACP -> H2O + 12-methyl-trans-tetra-dec-2-enoyl-ACP | cytosol | 4.2.1.0 | - | -
12-methyl-trans-tetra-dec-2-enoyl-ACP:NAD+ oxidoreductase (A-specific) | NADH + H+ + 12-methyl-trans-tetra-dec-2-enoyl-ACP -> NAD + 12-methyl-tetra-decanoyl-ACP | cytosol | 1.3.1.0 | RS_RS05845 | -
12-methyl-tetra-decanoyl-ACP:malonyl-[acyl-carrier-protein] C-acyltransferase (decarboxylating) | Malonyl-acyl-carrierprotein- + 12-methyl-tetra-decanoyl-ACP -> CO2 + ACP + 14-methyl-3-oxo-hexa-decanoyl-ACP | cytosol | 2.3.1.0 | RS_RS05220 and RS_RS05200 | -
14-methyl-3-oxo-hexa-decanoyl-ACP:NADP+ oxidoreductase | NADPH + H+ + 14-methyl-3-oxo-hexa-decanoyl-ACP <-> NADP + 14-methyl-3-hydroxy-hexa-decanoyl-ACP | cytosol | 1.1.1.0 | RS_RS05210 and RS_RS10970 and RS_RS02680 and RS_RS08905 | -
14-methyl-3-hydroxy-hexa-decanoyl-ACP hydro-lyase | 14-methyl-3-hydroxy-hexa-decanoyl-ACP -> H2O + 14-methyl-trans-hexa-dec-2-enoyl-ACP | cytosol | 4.2.1.0 | - | -
14-methyl-trans-hexa-dec-2-enoyl-ACP:NADP+ oxidoreductase (A-specific) | NADPH + H+ + 14-methyl-trans-hexa-dec-2-enoyl-ACP -> NADP + 14-methyl-hexa-decanoyl-ACP | cytosol | 1.3.1.0 | RS_RS18610 | -
14-methyl-trans-hexa-dec-2-enoyl-ACP:NAD+ oxidoreductase (A-specific) | NADH + H+ + 14-methyl-trans-hexa-dec-2-enoyl-ACP -> NAD + 14-methyl-hexa-decanoyl-ACP | cytosol | 1.3.1.0 | RS_RS05845 | -
12-methyl-trans-tetra-dec-2-enoyl-ACP:NADP+ oxidoreductase (A-specific) | NADPH + H+ + 12-methyl-trans-tetra-dec-2-enoyl-ACP -> NADP + 12-methyl-tetra-decanoyl-ACP | cytosol | 1.3.1.0 | RS_RS18610 | -
10-methyl-trans-dodec-2-enoyl-ACP:NAD+ oxidoreductase (A-specific) | NADH + H+ + 10-methyl-trans-dodec-2-enoyl-ACP -> NAD + 10-methyl-dodecanoyl-ACP | cytosol | 1.3.1.0 | RS_RS05845 | -
8-methyl-trans-dec-2-enoyl-ACP:NADP+ oxidoreductase (A-specific) | NADPH + H+ + 8-methyl-trans-dec-2-enoyl-ACP -> NADP + 8-methyl-decanoyl-ACP | cytosol | 1.3.1.0 | RS_RS18610 | -
6-methyl-trans-oct-2-enoyl-ACP:NADP+ oxidoreductase (A-specific) | NADPH + H+ + 6-methyl-trans-oct-2-enoyl-ACP -> NADP + 6-methyl-octanoyl-ACP | cytosol | 1.3.1.0 | RS_RS18610 | -
4-methyl-trans-hex-2-enoyl-ACP:NAD+ oxidoreductase (A-specific) | NADH + H+ + 4-methyl-trans-hex-2-enoyl-ACP -> NAD + 4-methyl-hexanoyl-ACP | cytosol | 1.3.1.0 | RS_RS05845 | -
anteisoheptadecanoyl-lipoteichoic acid synthesis (n=24), linked, N-acetylglucosamine substituted | 24 UDP-N-acetylglucosamine + Anteisoheptadecanoyllipoteichoic acid (n=24), linked, unsubstituted <-> 24 UDP + Anteisoheptadecanoyllipoteichoic acid (n=24), linked, N-acetyl-D-glucosamine | cytosol | 2.7.8.- | RS_RS03465 | -
citrate hydroxymutase | Citrate <-> Isocitrate | cytosol | 4.2.1.3 | RS_RS18035 and RS_RS10065 and RS_RS18735 and RS_RS18745 | -
DNA replication | -> DNA replication | cytosol | - | RS_RS11125 and RS_RS05970 and RS_RS17180 and RS_RS07015 and RS_RS09010 and RS_RS11220 and RS_RS06440 and RS_RS17190 and RS_RS02090 and RS_RS13720 and RS_RS04480 and RS_RS04830 and RS_RS11065 and RS_RS17185 and RS_RS16545 and RS_RS04840 and RS_RS11980 | -
rxn12008 | Isopentenyldiphosphate + all-trans-Heptaprenyl diphosphate -> PPi + H+ + Farnesylfarnesylgeraniol | cytosol | 2.5.1.- | RS_RS14115 | -
aminopeptidase | H2O + gly-asp-L <-> Glycine + L-Aspartate | cytosol | 3.4.13.18 | RS_RS07040 or RS_RS12120 or RS_RS10660 or RS_RS06910 or RS_RS06910 | -
Gly-Phe aminopeptidase | H2O + Gly-Phe <-> Glycine + L-Phenylalanine | cytosol | 3.4.11.2 | RS_RS07040 or RS_RS12120 or RS_RS10660 or RS_RS06910 or RS_RS06910 | -
aminopeptidase | H2O + L-alanylglycine <-> Glycine + L-Alanine | cytosol | 3.4.13.18 | RS_RS07040 or RS_RS12120 or RS_RS10660 or RS_RS06910 or RS_RS06910 | -
Gly-Try aminopeptidase | H2O + Gly-Tyr <-> Glycine + L-Tyrosine | cytosol | 3.4.11.2 | RS_RS07040 or RS_RS12120 or RS_RS10660 or RS_RS06910 or RS_RS06910 | -
aminopeptidase | H2O + Gly-Gln <-> Glycine + L-Glutamine | cytosol | 3.4.13.18 | RS_RS07040 or RS_RS12120 or RS_RS10660 or RS_RS06910 or RS_RS06910 | -
Gly-Cys aminopeptidase | H2O + Gly-Cys <-> Glycine + L-Cysteine | cytosol | 3.4.11.2 | RS_RS07040 or RS_RS12120 or RS_RS10660 or RS_RS06910 or RS_RS06910 | -
methionyl aminopeptidase | H2O + gly-glu-L <-> L-Glutamate + Glycine | cytosol | - | RS_RS07040 or RS_RS12120 or RS_RS10660 or RS_RS06910 or RS_RS06910 | -
10-Formyltetrahydrofolate:L-glutamate ligase (ADP-forming) | ATP + L-Glutamate + 10-Formyltetrahydrofolate -> ADP + Phosphate + H+ + 10-Formyl-THF-L-glutamate | cytosol | 6.3.2.12, 6.3.2.17 | RS_RS09945 | -
methionyl aminopeptidase | H2O + ala-L-glu-L <-> L-Glutamate + L-Alanine | cytosol | - | RS_RS07040 or RS_RS12120 or RS_RS10660 or RS_RS06910 or RS_RS06910 | -
4-Hydroxy-L-glutamate:2-oxoglutarate aminotransferase | 2-Oxoglutarate + 4-Hydroxy-L-glutamate <-> L-Glutamate + 4-Hydroxy-2-oxoglutarate | cytosol | 2.6.1.23 | RS_RS05000 and RS_RS05445 and RS_RS21635 and RS_RS23085 and RS_RS20470 | -
gamma-glutamyltranspeptidase family protein | L-Glutamate + H+ + L-3-Cyanoalanine -> H2O + CO2 + gamma-Glutamyl-3-aminopropiononitrile | cytosol | 2.3.2.2 | RS_RS18475 and RS_RS12540 and RS_RS14630 | -
methionyl aminopeptidase | H2O + ala-L-Thr-L <-> L-Alanine + L-Threonine | cytosol | - | RS_RS07040 or RS_RS12120 or RS_RS10660 or RS_RS06910 or RS_RS06910 | -
aminopeptidase | H2O + Ala-Gln <-> L-Alanine + L-Glutamine | cytosol | 3.4.13.18 | RS_RS07040 or RS_RS12120 or RS_RS10660 or RS_RS06910 or RS_RS06910 | -
aminopeptidase | H2O + ala-L-asp-L <-> L-Alanine + L-Aspartate | cytosol | 3.4.13.18 | RS_RS07040 or RS_RS12120 or RS_RS10660 or RS_RS06910 or RS_RS06910 | -
aminopeptidase | H2O + Ala-His <-> L-Alanine + L-Histidine | cytosol | 3.4.13.18 | RS_RS07040 or RS_RS12120 or RS_RS10660 or RS_RS06910 or RS_RS06910 | -
methionyl aminopeptidase | H2O + H+ + met-L-ala-L <-> L-Alanine + L-Methionine | cytosol | - | RS_RS07040 or RS_RS12120 or RS_RS10660 or RS_RS06910 or RS_RS06910 | -
aminopeptidase | H2O + Gly-Met <-> Glycine + L-Methionine | cytosol | 3.4.13.18 | RS_RS07040 or RS_RS12120 or RS_RS10660 or RS_RS06910 or RS_RS06910 | -
Gly-Leu aminopeptidase | H2O + Gly-Leu <-> Glycine + L-Leucine | cytosol | 3.4.11.2 | RS_RS07040 or RS_RS12120 or RS_RS10660 or RS_RS06910 or RS_RS06910 | -
methionyl aminopeptidase | H2O + gly-asn-L <-> Glycine + L-Asparagine | cytosol | - | RS_RS07040 or RS_RS12120 or RS_RS10660 or RS_RS06910 or RS_RS06910 | -
L-phenylalanine,tetrahydrobiopterin:oxygen oxidoreductase(4-hydroxylating) | O2 + L-Phenylalanine + Tetrahydrobiopterin -> L-Tyrosine + 4a-Hydroxytetrahydrobiopterin | cytosol | 1.14.16.1 | RS_RS16810 | -
4a-hydroxytetrahydrobiopterin hydro-lyase | 4a-Hydroxytetrahydrobiopterin <-> H2O + Dihydrobiopterin | cytosol | 4.2.1.96 | RS_RS16815 | -
14-methyl-trans-pentadec-2-enoyl-ACP:NADP+ oxidoreductase (A-specific) | NADPH + H+ + 14-methyl-trans-pentadec-2-enoyl-ACP -> NADP + 14-methyl-pentadecanoyl-ACP | cytosol | 1.3.1.0 | RS_RS18610 | -
10-methyl-trans-undec-2-enoyl-ACP:NADP+ oxidoreductase (A-specific) | NADPH + H+ + 10-methyl-trans-undec-2-enoyl-ACP -> NADP + 10-methyl-undecanoyl-ACP | cytosol | 1.3.1.0 | RS_RS18610 | -
10-methyl-undecanoyl-ACP:malonyl-[acyl-carrier-protein] C-acyltransferase (decarboxylating) | Malonyl-acyl-carrierprotein- + 10-methyl-undecanoyl-ACP -> CO2 + ACP + 12-methyl-3-oxo-tridecanoyl-ACP | cytosol | 2.3.1.0 | RS_RS05220 and RS_RS05200 | -
12-methyl-3-oxo-tridecanoyl-ACP:NADP+ oxidoreductase | NADPH + H+ + 12-methyl-3-oxo-tridecanoyl-ACP <-> NADP + 12-methyl-3-hydroxy-tridecanoyl-ACP | cytosol | 1.1.1.0 | RS_RS05210 and RS_RS10970 and RS_RS02680 and RS_RS08905 | -
NAD kinase (dTTP) | NAD + TTP <-> NADP + H+ + dTDP | cytosol | 2.7.1.23 | RS_RS13270 | -
palmitoyl-lipoteichoic acid synthesis (n=24), linked, N-acetylglucosamine substituted | 24 UDP-N-acetylglucosamine + Palmitoyllipoteichoic acid (n=24), linked, unsubstituted <-> 24 UDP + Palmitoyllipoteichoic acid (n=24), linked, N-acetyl-D-glucosamine | cytosol | 2.7.8.- | RS_RS03465 | -
methionyl aminopeptidase | H2O + gly-pro-L -> Glycine + L-Proline | cytosol | - | RS_RS07040 or RS_RS12120 or RS_RS10660 or RS_RS06910 or RS_RS06910 | -
(S)-2-methylbutanoyl-CoA:oxygen 2,3-oxidoreductase | O2 + 2 2-Methylbutyryl-CoA -> 2 H2O + 2 Tiglyl-CoA | cytosol | 1.3.99.2 | RS_RS20240 and RS_RS01370 and RS_RS01345 and RS_RS02685 and RS_RS17365 | -
FACOAL150(anteiso) | ATP + CoA + fa4 -> PPi + AMP + fa4coa | cytosol | 6.2.1.3 | RS_RS14290 and RS_RS02190 and RS_RS20875 and RS_RS17935 | -
8-methyl-trans-non-2-enoyl-ACP:NADP+ oxidoreductase (A-specific) | NADPH + H+ + 8-methyl-trans-non-2-enoyl-ACP -> NADP + 8-methyl-nonanoyl-ACP | cytosol | 1.3.1.0 | RS_RS18610 | -
8-methyl-nonanoyl-ACP:malonyl-[acyl-carrier-protein] C-acyltransferase (decarboxylating) | Malonyl-acyl-carrierprotein- + 8-methyl-nonanoyl-ACP -> CO2 + ACP + 10-methyl-3-oxo-undecanoyl-ACP | cytosol | 2.3.1.0 | RS_RS05220 and RS_RS05200 | -
10-methyl-3-oxo-undecanoyl-ACP:NADP+ oxidoreductase | NADPH + H+ + 10-methyl-3-oxo-undecanoyl-ACP <-> NADP + 10-methyl-3-hydroxy-undecanoyl-ACP | cytosol | 1.1.1.0 | RS_RS05210 and RS_RS10970 and RS_RS02680 and RS_RS08905 | -
6-methyl-trans-hept-2-enoyl-ACP:NADP+ oxidoreductase (A-specific) | NADPH + H+ + 6-methyl-trans-hept-2-enoyl-ACP -> NADP + 6-methyl-heptanoyl-ACP | cytosol | 1.3.1.0 | RS_RS18610 | -
6-methyl-heptanoyl-ACP:malonyl-[acyl-carrier-protein] C-acyltransferase (decarboxylating) | Malonyl-acyl-carrierprotein- + 6-methyl-heptanoyl-ACP -> CO2 + ACP + 8-methyl-3-oxo-nonanoyl-ACP | cytosol | 2.3.1.0 | RS_RS05220 and RS_RS05200 | -
8-methyl-3-oxo-nonanoyl-ACP:NADP+ oxidoreductase | NADPH + H+ + 8-methyl-3-oxo-nonanoyl-ACP <-> NADP + 8-methyl-3-hydroxy-nonanoyl-ACP | cytosol | 1.1.1.0 | RS_RS05210 and RS_RS10970 and RS_RS02680 and RS_RS08905 | -
anteisopentadecanoyl-lipoteichoic acid synthesis (n=24), linked, N-acetylglucosamine substituted | 24 UDP-N-acetylglucosamine + Anteisopentadecanoyllipoteichoic acid (n=24), linked, unsubstituted <-> 24 UDP + Anteisopentadecanoyllipoteichoic acid (n=24), linked, N-acetyl-D-glucosamine | cytosol | 2.7.8.- | RS_RS03465 | -
NCAIR synthetase and NCAIR mutase | ATP + H2CO3 + AIR -> ADP + Phosphate + H+ + 5'-Phosphoribosyl-4-carboxy-5-aminoimidazole | cytosol | - | RS_RS02880 and RS_RS02885 | -
FMN-dependent monooxygenase (hexanesulfonate) | O2 + FMNH2 + hexanesulfonate -> H2O + FMN + H+ + Sulfite + hexanal | cytosol | - | RS_RS06715 | -
14-methyl-trans-pentadec-2-enoyl-ACP:NAD+ oxidoreductase (A-specific) | NADH + H+ + 14-methyl-trans-pentadec-2-enoyl-ACP -> NAD + 14-methyl-pentadecanoyl-ACP | cytosol | 1.3.1.0 | RS_RS05845 | -
4-amino-5-hydroxymethyl-2-methylpyrimidine synthetase | H2O + AIR <-> 0.5 O2 + Phosphate + H+ + Glycolaldehyde + Toxopyrimidine | cytosol | - | RS_RS00555 | -
Acetyl-CoA:carbon-dioxide ligase (ADP-forming) | Acetyl-CoA + Carboxybiotin-carboxyl-carrier protein -> Malonyl-CoA + Holo-[carboxylase] | cytosol | 6.4.1.2 | RS_RS05825 and RS_RS09950 | -
10-methyl-trans-undec-2-enoyl-ACP:NAD+ oxidoreductase (A-specific) | NADH + H+ + 10-methyl-trans-undec-2-enoyl-ACP -> NAD + 10-methyl-undecanoyl-ACP | cytosol | 1.3.1.0 | RS_RS05845 | -
6-methyl-trans-hept-2-enoyl-ACP:NAD+ oxidoreductase (A-specific) | NADH + H+ + 6-methyl-trans-hept-2-enoyl-ACP -> NAD + 6-methyl-heptanoyl-ACP | cytosol | 1.3.1.0 | RS_RS05845 | -
guanylate kinase (GMP:dATP) | H+ + dATP + GMP <-> GDP + dADP | cytosol | - | RS_RS10810 | -
RNA transcription | -> RNA transcription | cytosol | - | RS_RS00005 and RS_RS05265 and RS_RS15200 and RS_RS04650 and RS_RS15000 and RS_RS00430 and RS_RS15195 and RS_RS11120 and RS_RS08635 and RS_RS06455 | -
Ferrocytochrome-c:oxygen oxidoreductase | O2 + 4 H+ + 4 Cytochrome c2+ <-> 2 H2O + 4 Cytochrome c3+ | cytosol | 1.7.2.1, 1.9.3.1 | RS_RS24645 or RS_RS01785 or RS_RS06410 or RS_RS24650 or RS_RS24640 or RS_RS01790 or RS_RS24655 or RS_RS06405 or (RS_RS21910 and RS_RS06400) or (RS_RS21915 and RS_RS06395) or RS_RS01805 | -
aldehyde dehydrogenase (aminoacetaldehyde, NAD) | H2O + NAD + Aminoacetaldehyde -> NADH + Glycine + 2 H+ | cytosol | - | RS_RS07330 and RS_RS15715 and RS_RS10585 and RS_RS11800 | -
aminopeptidase | H2O + Ala-Leu -> L-Alanine + L-Leucine | cytosol | 3.4.13.18 | RS_RS07040 or RS_RS12120 or RS_RS10660 or RS_RS06910 or RS_RS06910 | -
FACOAL170(anteiso) | ATP + CoA + fa12 -> PPi + AMP + fa12coa | cytosol | 6.2.1.3 | RS_RS14290 and RS_RS02190 and RS_RS20875 and RS_RS17935 | -
2-octaprenyl-6-methoxyphenol hydroxylase | O2 + 2-Octaprenyl-6-methoxyphenol -> H2O + 2-Octaprenyl-6-methoxy-1,4-benzoquinone | cytosol | - | RS_RS02530 | -
Protein biosynthesis | -> Protein biosynthesis | cytosol | - | RS_RS00270 and RS_RS00360 and RS_RS15210 and RS_RS06570 and RS_RS02610 and RS_RS02440 and RS_RS07950 and RS_RS15125 and RS_RS05690 and RS_RS02620 and RS_RS00035 and RS_RS15065 and RS_RS11730 and RS_RS15045 and RS_RS15035 and RS_RS15060 and RS_RS06555 and RS_RS15115 and RS_RS15040 and RS_RS12280 and RS_RS04640 and RS_RS14110 and RS_RS06565 and RS_RS15215 and RS_RS07955 and RS_RS05190 and RS_RS15120 and RS_RS15105 and RS_RS15015 and RS_RS04655 and RS_RS07965 and RS_RS06090 and RS_RS00290 and RS_RS11225 and RS_RS15100 and RS_RS07045 and RS_RS02435 and RS_RS15090 and RS_RS02310 and RS_RS15080 and RS_RS05880 and RS_RS15130 and RS_RS15055 and RS_RS05815 and RS_RS15085 and RS_RS00285 and RS_RS05830 and RS_RS13730 and RS_RS15005 and RS_RS15050 and RS_RS15150 and RS_RS07940 and RS_RS15010 and RS_RS12815 and RS_RS15110 and RS_RS02465 and RS_RS01410 and RS_RS10380 and RS_RS05090 and RS_RS07960 and RS_RS15070 and RS_RS15095 and RS_RS11955 and RS_RS12340 and RS_RS14105 and RS_RS15145 and RS_RS15075 and RS_RS15205 and RS_RS14995 and RS_RS15030 and RS_RS04005 and RS_RS05925 and RS_RS12275 | -
Octodecanoyl-ACP:NADP+ oxidoreductase (A-specific) | NADPH + H+ + trans-Octodec-2-enoyl-ACP -> NADP + Octodecanoyl-ACP | cytosol | 1.3.1.0 | RS_RS18610 | -
4-methyl-trans-pent-2-enoyl-ACP:NADP+ oxidoreductase (A-specific) | NADPH + H+ + 4-methyl-trans-pent-2-enoyl-ACP -> NADP + 4-methyl-pentanoyl-ACP | cytosol | 1.3.1.0 | RS_RS18610 | -
4-methyl-pentanoyl-ACP:malonyl-[acyl-carrier-protein] C-acyltransferase (decarboxylating) | Malonyl-acyl-carrierprotein- + 4-methyl-pentanoyl-ACP -> CO2 + ACP + 6-methyl-3-oxo-heptanoyl-ACP | cytosol | 2.3.1.0 | RS_RS05220 and RS_RS05200 | -
6-methyl-3-oxo-heptanoyl-ACP:NADP+ oxidoreductase | NADPH + H+ + 6-methyl-3-oxo-heptanoyl-ACP <-> NADP + 6-methyl-3-hydroxy-heptanoyl-ACP | cytosol | 1.1.1.0 | RS_RS05210 and RS_RS10970 and RS_RS02680 and RS_RS08905 | -
12-methyl-trans-tridec-2-enoyl-ACP:NADP+ oxidoreductase (A-specific) | NADPH + H+ + 12-methyl-trans-tridec-2-enoyl-ACP -> NADP + 12-methyl-tridecanoyl-ACP | cytosol | 1.3.1.0 | RS_RS18610 | -
12-methyl-tridecanoyl-ACP:malonyl-[acyl-carrier-protein] C-acyltransferase (decarboxylating) | Malonyl-acyl-carrierprotein- + 12-methyl-tridecanoyl-ACP -> CO2 + ACP + 14-methyl-3-oxo-pentadecanoyl-ACP | cytosol | 2.3.1.0 | RS_RS05220 and RS_RS05200 | -
14-methyl-3-oxo-pentadecanoyl-ACP:NADP+ oxidoreductase | NADPH + H+ + 14-methyl-3-oxo-pentadecanoyl-ACP <-> NADP + 14-methyl-3-hydroxy-pentadecanoyl-ACP | cytosol | 1.1.1.0 | RS_RS05210 and RS_RS10970 and RS_RS02680 and RS_RS08905 | -
FMNH2-dependent monooxygenase (butanesulfonate) | O2 + FMNH2 + butanesulfonate -> H2O + FMN + H+ + Sulfite + Butanal | cytosol | 1.14.14.5 | RS_RS06715 | -
ATP:D-fructose 6-phosphotransferase | ATP + D-Fructose <-> ADP + H+ + D-fructose-6-phosphate | cytosol | 2.7.1.1, 2.7.1.4 | RS_RS10760 | -
D-glucose-6-phosphate aldose-ketose-isomerase | D-glucose-6-phosphate <-> D-fructose-6-phosphate | cytosol | 5.3.1.9 | RS_RS08695 and RS_RS10715 | -
2-Acetolactate methylmutase | ALCTT <-> 2-Oxo-3-hydroxyisovalerate | cytosol | 5.4.99.3 | RS_RS10410 | -
3-Oxooctodecanoyl-ACP:malonyl-[acyl-carrier-protein] C-acyltransferase (decarboxylating) | hexadecanoyl-acp + Malonyl-acyl-carrierprotein- -> CO2 + ACP + 3-Oxooctodecanoyl-ACP | cytosol | 2.3.1.0 | RS_RS05220 and RS_RS05200 | -
3-Hydroxyoctodecanoyl-ACP:NADP+ oxidoreductase | NADPH + H+ + 3-Oxooctodecanoyl-ACP <-> NADP + 3-Hydroxyoctodecanoyl-ACP | cytosol | 1.1.1.0 | RS_RS05210 and RS_RS10970 and RS_RS02680 and RS_RS08905 | -
isopentadecanoyl-lipoteichoic acid synthesis (n=24), linked, N-acetylglucosamine substituted | 24 UDP-N-acetylglucosamine + Isopentadecanoyllipoteichoic acid (n=24), linked, unsubstituted <-> 24 UDP + Isopentadecanoyllipoteichoic acid (n=24), linked, N-acetyl-D-glucosamine | cytosol | 2.7.8.- | RS_RS03465 | -
rxn04132 | H2O + 5-Hydroxyisourate -> CO2 + H+ + (R)-Allantoin | cytosol | - | - | -
ATP:5-dehydro-2-deoxy-D-gluconate 6-phosphotransferase | ATP + DKH <-> ADP + H+ + DKHP | cytosol | - | RS_RS06215 and RS_RS06200 | -
isoheptadecanoyl-lipoteichoic acid synthesis (n=24), linked, N-acetylglucosamine substituted | 24 UDP-N-acetylglucosamine + Isoheptadecanoyllipoteichoic acid (n=24), linked, unsubstituted <-> 24 UDP + Isoheptadecanoyllipoteichoic acid (n=24), linked, N-acetyl-D-glucosamine | cytosol | 2.7.8.- | RS_RS03465 | -
FACOAL140(ISO) | ATP + CoA + fa1 -> PPi + AMP + fa1coa | cytosol | 6.2.1.3 | RS_RS14290 and RS_RS02190 and RS_RS20875 and RS_RS17935 | -
Nitrous-oxide:(acceptor) oxidoreductase (NO-forming) | Quinol + 2 NO <-> H2O + Chinone + Nitrous oxide | cytosol | 1.7.99.7 | RS_RS24370 | -
Nitrogen:(NAD) oxidoreductase (N2O-forming) | NADH + H+ + Nitrous oxide -> H2O + NAD + N2 | cytosol | 1.7.99.6 | RS_RS23720 | -
4-methyl-trans-pent-2-enoyl-ACP:NAD+ oxidoreductase (A-specific) | NADH + H+ + 4-methyl-trans-pent-2-enoyl-ACP -> NAD + 4-methyl-pentanoyl-ACP | cytosol | 1.3.1.0 | RS_RS05845 | -
12-methyl-trans-tridec-2-enoyl-ACP:NAD+ oxidoreductase (A-specific) | NADH + H+ + 12-methyl-trans-tridec-2-enoyl-ACP -> NAD + 12-methyl-tridecanoyl-ACP | cytosol | 1.3.1.0 | RS_RS05845 | -
Glycerone phosphate phosphohydrolase (alkaline optimum) | H2O + Glycerone-phosphate -> Phosphate + Glycerone | cytosol | 3.1.3.1, 3.1.3.2 | RS_RS00480 and RS_RS00485 | -
glycerol-3-phosphate: acyl-coa acyltransferase (16:0) | H+ + Glycerol-3-phosphate + Palmitoyl-CoA -> CoA + 1-hexadecanoyl-sn-glycerol 3-phosphate | cytosol | 2.3.1.15 | RS_RS12765 and RS_RS05195 | -
palmitoyl-1-acylglycerol-3-phosphate O-acyltransferase | Palmitoyl-CoA + 1-hexadecanoyl-sn-glycerol 3-phosphate -> CoA + 1,2-dihexadecanoyl-sn-glycerol 3-phosphate | cytosol | 2.3.1.51 | RS_RS03420 | -
FACOAL170(ISO) | ATP + CoA + fa11 -> PPi + AMP + fa11coa | cytosol | 6.2.1.3 | RS_RS14290 and RS_RS02190 and RS_RS20875 and RS_RS17935 | -
stearoyl-lipoteichoic acid synthesis (n=24), linked, N-acetylglucosamine substituted | 24 UDP-N-acetylglucosamine + Stearoyllipoteichoic acid (n=24), linked, unsubstituted <-> 24 UDP + Stearoyllipoteichoic acid (n=24), linked, N-acetyl-D-glucosamine | cytosol | 2.7.8.- | RS_RS03465 | -
FACOAL150(ISO) | ATP + CoA + fa3 -> PPi + AMP + fa3coa | cytosol | 6.2.1.3 | RS_RS14290 and RS_RS02190 and RS_RS20875 and RS_RS17935 | -
Dihydrolipoamide:NAD+ oxidoreductase | NAD + Dihydrolipoamide <-> NADH + H+ + Lipoamide | cytosol | 1.8.1.4 | RS_RS06370 or RS_RS08070 | -
isohexadecanoyl-lipoteichoic acid synthesis (n=24), linked, N-acetylglucosamine substituted | 24 UDP-N-acetylglucosamine + Isohexadecanoyllipoteichoic acid (n=24), linked, unsubstituted <-> 24 UDP + Isohexadecanoyllipoteichoic acid (n=24), linked, N-acetyl-D-glucosamine | cytosol | 2.7.8.- | RS_RS03465 | -
8-methyl-trans-non-2-enoyl-ACP:NAD+ oxidoreductase (A-specific) | NADH + H+ + 8-methyl-trans-non-2-enoyl-ACP -> NAD + 8-methyl-nonanoyl-ACP | cytosol | 1.3.1.0 | RS_RS05845 | -
rxn04133 | H2O + 5-Hydroxyisourate -> CO2 + H+ + Allantoin | cytosol | - | - | -
myristoyl-lipoteichoic acid synthesis (n=24), linked, N-acetylglucosamine substituted | 24 UDP-N-acetylglucosamine + Myristoyllipoteichoic acid (n=24), linked, unsubstituted <-> 24 UDP + Myristoyllipoteichoic acid (n=24), linked, N-acetyl-D-glucosamine | cytosol | 2.7.8.- | RS_RS03465 | -
protein-dithiol:NADP+ oxidoreductase | NADP + Protein dithiol <-> NADPH + H+ + Protein disulfide | cytosol | 1.8.1.8 | RS_RS14985 | -
Cystathionine L-homocysteine-lyase (deaminating) | H2O + Cystathionine -> NH3 + Pyruvate + Homocysteine | cytosol | 4.4.1.8 | RS_RS08260 | -
2-Acetolactate pyruvate-lyase (carboxylating) | TPP + ALCTT <-> Pyruvate + 2-Hydroxyethyl-ThPP | cytosol | 2.2.1.6 | RS_RS10420 and RS_RS10415 | -
(S)-2-Aceto-2-hydroxybutanoate pyruvate-lyase (carboxylating) | 2-Oxobutyrate + 2-Hydroxyethyl-ThPP <-> TPP + 2-Aceto-2-hydroxybutanoate | cytosol | 2.2.1.6 | RS_RS10420 and RS_RS10415 | -
trans-Octodec-2-enoyl-ACP:NAD+ oxidoreductase (A-specific) | NADH + H+ + trans-Octodec-2-enoyl-ACP -> NAD + Octodecanoyl-ACP | cytosol | 1.3.1.0 | RS_RS05845 | -
2-Methylpropanoyl-CoA:oxygen 2,3-oxidoreductase | O2 + 2 Isobutyryl-CoA -> 2 H2O + 2 Methacrylyl-CoA | cytosol | 1.3.99.2 | RS_RS20240 and RS_RS01370 and RS_RS01345 and RS_RS02685 and RS_RS17365 | -
isotetradecanoyl-lipoteichoic acid synthesis (n=24), linked, N-acetylglucosamine substituted | 24 UDP-N-acetylglucosamine + Isotetradecanoyllipoteichoic acid (n=24), linked, unsubstituted <-> 24 UDP + Isotetradecanoyllipoteichoic acid (n=24), linked, N-acetyl-D-glucosamine | cytosol | 2.7.8.- | RS_RS03465 | -
menaquinone biosynthesis protein-related | 2-Oxoglutarate + H+ + Isochorismate -> CO2 + Pyruvate + SHCHC | cytosol | 2.5.1.64, 4.1.1.71, 4.1.3.- | - | -
S-Adenosyl-L-methionine hydrolase | H+ + 5-Methylthioadenosine + L-Homoserine -> H2O + S-Adenosyl-L-methionine | cytosol | 3.3.1.2 | - | -
Methyltransferase | S-Adenosyl-L-methionine + Tetrahydropteroyltri-L-glutamate -> S-Adenosyl-homocysteine + H+ + 5-Methyltetrahydropteroyltri-L-glutamate | cytosol | 2.1.1.- | RS_RS20360 | -
Adenosine 3',5'-bisphosphate 3'-phosphohydrolase | H2O + Adenosine 3-5-bisphosphate -> Phosphate + AMP | cytosol | 3.1.3.7 | - | -
peptide-methionine:thioredoxin-disulfide S-oxidoreductase | H2O + trdox + Peptide-L-methionine <-> trdrd + Peptide-L-methionine (R)-S-oxide | cytosol | 1.8.4.12 | RS_RS08825 | -
hydrogen peroxide reductase (thioredoxin) | H2O2 + trdrd -> 2 H2O + trdox | cytosol | 1.11.1.- | RS_RS03910 and RS_RS05955 | -